Fluorobenzoate degradation in Mesorhizobium ciceri bv. biserrulae (strain HAMBI 2942 / LMG 23838 / WSM1271)
Subsystem of Path2Models BMID000000140976, a genome-scale metabolic model of Mesorhizobium ciceri bv. biserrulae (strain HAMBI 2942 / LMG 23838 / WSM1271). It holds 5 reactions and 5 genes.
The model assigns no subsystems; reactions are grouped by the KEGG pathway of their KEGG reaction, so a group may be only a fragment of its pathway. Arrows are two-way because the pipeline did not curate directions.

- H2O + 4-Fluoromuconolactone <=> 2 H(+) + maleylacetate + fluoride in the intracellular. 4-fluoromuconolactone lactonohydrolase (EC 3.1.1.45), encoded by Mesci_3194 or Mesci_3376. KEGG R08121.
- H2O + 5-Fluoromuconolactone <=> 2 H(+) + maleylacetate + fluoride in the intracellular. 5-fluoromuconolactone lactonohydrolase (EC 3.1.1.45), encoded by Mesci_3194 or Mesci_3376. KEGG R08120.
- 2 H(+) + 2-fluoromuconate <=> dioxygen + 3-fluorocatechol in the intracellular. 3-fluorocatechol:oxygen 1,2-oxidoreductase (EC 1.13.11.1), encoded by Mesci_5341. KEGG R08114.
- 2 H(+) + 3-Fluoro-cis,cis-muconate <=> dioxygen + 4-Fluorocatechol in the intracellular. 4-fluorocatechol:oxygen 1,2-oxidoreductase (EC 1.13.11.1), encoded by Mesci_5341. KEGG R08115.
- H2O + 3,5-dibromo-4-oxidobenzonitrile(1-) <=> 3,5-Dibromo-4-hydroxybenzamide in the intracellular. 3,5-dibromo-4-hydroxybenzamide hydro-lyase (nitrile-forming) (EC 4.2.1.84), encoded by Mesci_3246 or Mesci_3247. KEGG R07780.